Rectum.out.p_ctg.gfa.seq.fa.len.linear.fa.bin.1402 (ParkinsonLab/ChickenGIT_modeling): GDP-glucose biosynthesis
Organism: an organism or community that the file does not name
5 reactions and 1 gene.

1. alpha-D-Glucose 1-phosphate 1,6-phosphomutase (rxn00704_c0), EC 5.4.2.2, 2.7.5.1
   Glucose-1-phosphate ⇌ D-glucose-6-phosphate  (cytosol)
   Genes: Rectum_out_p_ctg_gfa_seq_fa_len_linear_f_940355_938793

2. D-Ribose 1,5-phosphomutase (rxn00778_c0), EC 5.4.2.2, 2.7.5.1
   Ribose 1-phosphate ⇌ ribose-5-phosphate  (cytosol)
   Genes: Rectum_out_p_ctg_gfa_seq_fa_len_linear_f_940355_938793

3. alpha-D-Hexose 1-phosphate 1,6-phosphomutase (rxn02379_c0), EC 5.4.2.2, 2.7.5.1
   alpha-D-Hexose 1-phosphate ⇌ alpha-D-Hexose 6-phosphate  (cytosol)
   Genes: Rectum_out_p_ctg_gfa_seq_fa_len_linear_f_940355_938793

4. alpha-D-glucose 1,6-phosphomutase (rxn12204_c0), EC 5.4.2.2, 2.7.5.1
   Glucose-1-phosphate ⇌ beta-D-Glucose 6-phosphate  (cytosol)
   Genes: Rectum_out_p_ctg_gfa_seq_fa_len_linear_f_940355_938793

5. D-Ribose 1,5-phosphomutase (rxn15115_c0), EC 5.4.2.2, 2.7.5.1
   Ribose 1-phosphate ⇌ alpha-D-Ribose 5-phosphate  (cytosol)
   Genes: Rectum_out_p_ctg_gfa_seq_fa_len_linear_f_940355_938793